Phenylalanine, tyrosine and tryptophan biosynthesis - Bacillus anthracis HYU01
KEGG pathway banh00400
Organism: Bacillus anthracis HYU01 (Prokaryotes > Bacteria > Bacilli > Bacillus)
Derived from the reference map by orthology, which does not show that the pathway is active here.
Class: Metabolism > Amino acid metabolism

## Shikimate pathway, phosphoenolpyruvate + erythrose-4P => chorismate (module M00022, complete in this genome)
(1) Phosphoenolpyruvate + D-Erythrose 4-phosphate => 2-Dehydro-3-deoxy-D-arabino-heptonate 7-phosphate. Phosphoenolpyruvate + D-Erythrose 4-phosphate + H2O <=> 2-Dehydro-3-deoxy-D-arabino-heptonate 7-phosphate + Orthophosphate (R01826, EC 2.5.1.54). Catalysed by 3-deoxy-7-phosphoheptulonate synthase / chorismate mutase: HYU01_14645.
(2) 2-Dehydro-3-deoxy-D-arabino-heptonate 7-phosphate => 3-Dehydroquinate. 2-Dehydro-3-deoxy-D-arabino-heptonate 7-phosphate <=> 3-Dehydroquinate + Orthophosphate (R03083, EC 4.2.3.4). Catalysed by 3-dehydroquinate synthase: HYU01_07795.
(3) 3-Dehydroquinate <=> 3-Dehydroshikimate. 3-Dehydroquinate <=> 3-Dehydroshikimate + H2O (R03084, EC 4.2.1.10). Catalysed by 3-dehydroquinate dehydratase II: HYU01_21585.
(4) 3-Dehydroshikimate <=> Shikimate. Shikimate + NADP+ <=> 3-Dehydroshikimate + NADPH + H+ (R02413, EC 1.1.1.25). Catalysed by shikimate dehydrogenase: HYU01_22245.
(5) Shikimate => Shikimate 3-phosphate. ATP + Shikimate <=> ADP + Shikimate 3-phosphate (R02412, EC 2.7.1.71). Catalysed by shikimate kinase: HYU01_21750.
(6) Shikimate 3-phosphate <=> 5-O-(1-Carboxyvinyl)-3-phosphoshikimate. Phosphoenolpyruvate + Shikimate 3-phosphate <=> Orthophosphate + 5-O-(1-Carboxyvinyl)-3-phosphoshikimate (R03460, EC 2.5.1.19). Catalysed by 3-phosphoshikimate 1-carboxyvinyltransferase: HYU01_14625.
(7) 5-O-(1-Carboxyvinyl)-3-phosphoshikimate => Chorismate. 5-O-(1-Carboxyvinyl)-3-phosphoshikimate <=> Chorismate + Orthophosphate (R01714, EC 4.2.3.5). Catalysed by chorismate synthase: HYU01_07790, HYU01_14640.

## Tryptophan biosynthesis, chorismate => tryptophan (module M00023, complete in this genome)
(1) Chorismate => Anthranilate. Chorismate + Ammonia <=> Anthranilate + Pyruvate + H2O (R00985, EC 4.1.3.27). Catalysed by anthranilate synthase component I: HYU01_06400; anthranilate synthase component II: HYU01_06405. Alternatively: Chorismate + L-Glutamine <=> Anthranilate + Pyruvate + L-Glutamate (R00986, EC 4.1.3.27). Catalysed by anthranilate synthase component I: HYU01_06400; anthranilate synthase component II: HYU01_06405.
(2) Anthranilate <=> N-(5-Phospho-D-ribosyl)anthranilate. N-(5-Phospho-D-ribosyl)anthranilate + Diphosphate <=> Anthranilate + 5-Phospho-alpha-D-ribose 1-diphosphate (R01073, EC 2.4.2.18). Catalysed by anthranilate phosphoribosyltransferase: HYU01_06410.
(3) N-(5-Phospho-D-ribosyl)anthranilate <=> 1-(2-Carboxyphenylamino)-1-deoxy-D-ribulose 5-phosphate (R03509, EC 5.3.1.24). Catalysed by phosphoribosylanthranilate isomerase: HYU01_06420.
(4) 1-(2-Carboxyphenylamino)-1-deoxy-D-ribulose 5-phosphate <=> Indoleglycerol phosphate. 1-(2-Carboxyphenylamino)-1-deoxy-D-ribulose 5-phosphate <=> Indoleglycerol phosphate + CO2 + H2O (R03508, EC 4.1.1.48). Catalysed by indole-3-glycerol phosphate synthase: HYU01_06415.
(5) Indoleglycerol phosphate <=> L-Tryptophan. L-Serine + Indoleglycerol phosphate <=> L-Tryptophan + D-Glyceraldehyde 3-phosphate + H2O (R02722, EC 4.2.1.20). Catalysed by tryptophan synthase alpha chain: HYU01_06430; tryptophan synthase beta chain: HYU01_06425.

## Further reactions
- Chorismate <=> Prephenate (R01715, EC 5.4.99.5). Catalysed by 3-deoxy-7-phosphoheptulonate synthase / chorismate mutase: HYU01_14645.
- Prephenate => Phenylpyruvate. Prephenate <=> Phenylpyruvate + H2O + CO2 (R01373, EC 4.2.1.51). Catalysed by prephenate dehydratase: HYU01_22750.
- Phenylpyruvate <=> L-Phenylalanine. L-Phenylalanine + 2-Oxoglutarate <=> Phenylpyruvate + L-Glutamate (R00694, EC 2.6.1.1, 2.6.1.9). Catalysed by aspartate aminotransferase: HYU01_07935; histidinol-phosphate aminotransferase: HYU01_07800, HYU01_14635.
- Prephenate <=> 3-(4-Hydroxyphenyl)pyruvate. Prephenate + NAD+ <=> 3-(4-Hydroxyphenyl)pyruvate + CO2 + NADH + H+ (R01728, EC 1.3.1.12). Catalysed by prephenate dehydrogenase: HYU01_14630.
- 3-(4-Hydroxyphenyl)pyruvate <=> L-Tyrosine. L-Tyrosine + 2-Oxoglutarate <=> 3-(4-Hydroxyphenyl)pyruvate + L-Glutamate (R00734, EC 2.6.1.1, 2.6.1.9). Catalysed by aspartate aminotransferase: HYU01_07935; histidinol-phosphate aminotransferase: HYU01_07800, HYU01_14635.
- L-Arogenate => L-Phenylalanine. L-Arogenate <=> L-Phenylalanine + H2O + CO2 (R00691, EC 4.2.1.51). Catalysed by prephenate dehydratase: HYU01_22750.
- Indoleglycerol phosphate <=> Indole. Indoleglycerol phosphate <=> Indole + D-Glyceraldehyde 3-phosphate (R02340, EC 4.2.1.20). Catalysed by tryptophan synthase alpha chain: HYU01_06430; tryptophan synthase beta chain: HYU01_06425.
- Indole => L-Tryptophan. L-Serine + Indole <=> L-Tryptophan + H2O (R00674, EC 4.2.1.20). Catalysed by tryptophan synthase alpha chain: HYU01_06430; tryptophan synthase beta chain: HYU01_06425.
- L-Phenylalanine => L-Tyrosine. Tetrahydrobiopterin + L-Phenylalanine + Oxygen <=> Dihydrobiopterin + L-Tyrosine + H2O (R01795, EC 1.14.16.1). Catalysed by phenylalanine-4-hydroxylase: HYU01_22365.

## Compounds on the reference map, across all species
Phosphoenolpyruvate; L-Tryptophan; L-Phenylalanine; L-Tyrosine; Anthranilate; 5-Phospho-alpha-D-ribose 1-diphosphate; Phenylpyruvate; 3,4-Dihydroxybenzoate; Chorismate; Prephenate; D-Erythrose 4-phosphate; Quinate; D-Fructose 1,6-bisphosphate; L-Aspartate 4-semialdehyde; Indole; Shikimate; 3-Hydroxybenzoate; L-Arogenate; 3-Dehydroquinate; D-Fructose 1-phosphate; 3-(4-Hydroxyphenyl)pyruvate; 5-O-(1-Carboxyvinyl)-3-phosphoshikimate; 1-(2-Carboxyphenylamino)-1-deoxy-D-ribulose 5-phosphate; 3-Dehydroshikimate; Shikimate 3-phosphate; Indoleglycerol phosphate; N-(5-Phospho-D-ribosyl)anthranilate; 2-Dehydro-3-deoxy-D-arabino-heptonate 7-phosphate; 6-Deoxy-5-ketofructose 1-phosphate; 2-Amino-3,7-dideoxy-D-threo-hept-6-ulosonic acid; L-Homophenylalanine; 2-Oxo-4-phenylbutyric acid; 2-Benzylmalic acid; 3-Benzylmalic acid; (4R,5R)-4,5-Dihydroxycyclohexa-1(6),2-diene-1-carboxylate

## Modules complete in this genome
- Shikimate pathway, phosphoenolpyruvate + erythrose-4P => chorismate (M00022)
- Tryptophan biosynthesis, chorismate => tryptophan (M00023)

## Related pathways
- Glycolysis / Gluconeogenesis; Pentose phosphate pathway; Ubiquinone and other terpenoid-quinone biosynthesis; Tyrosine metabolism; Phenylalanine metabolism; Benzoate degradation; Tryptophan metabolism; Carbon fixation by Calvin cycle; Folate biosynthesis; Biosynthesis of siderophore group nonribosomal peptides
